One subsystem of C_symbiosum (DriesClose/Validation-PaRMMoSaHN), a genome-scale metabolic model of an organism or community that the file does not name: 35 reactions and 7 genes.

1. Ethanol:NAD+ oxidoreductase, EC 1.1.1.1
   NAD + Ethanol ⇌ H+ + NADH + Acetaldehyde  (cytosol)
   Genes: NOEMGP_11310 or NOEMGP_12930
   KEGG R00754; MetaNetX MNXR95725

2. Glycerol:NAD+ oxidoreductase, EC 1.1.1.1
   NAD + Glycerol ⇌ H+ + NADH + D-Glyceraldehyde  (cytosol)
   Genes: NOEMGP_00940 or NOEMGP_11310 or NOEMGP_12930
   KEGG R01036; MetaNetX MNXR95709

3. Retinol:NAD+ oxidoreductase, EC 1.1.1.1
   NAD + Retinol ⇌ H+ + NADH + Retinal  (cytosol)
   Genes: NOEMGP_11310 or NOEMGP_12930
   KEGG R02124; MetaNetX MNXR103439

4. Tryptamine:oxygen oxidoreductase(deaminating)(flavin-containing), EC 1.4.3.4, 1.4.3.9
   H2O + O2 + Tryptamine → H2O2 + NH3 + Indoleacetaldehyde  (cytosol)
   Genes: NOEMGP_16525
   KEGG R02173; MetaNetX MNXR104952

5. Propane-1,3-diol:NAD+ 1-oxidoreductase, EC 1.1.1.1
   H+ + NADH + Propanal ⇌ NAD + Optal  (cytosol)
   Genes: NOEMGP_07960 or NOEMGP_11310 or NOEMGP_12930 or NOEMGP_14250 or NOEMGP_14885
   KEGG R02377; MetaNetX MNXR95727

6. Tyramine:oxygen oxidoreductase(deaminating)(flavin-containing), EC 1.4.3.4, 1.4.3.9
   H2O + O2 + Tyramine → H2O2 + NH3 + 4-Hydroxyphenylacetaldehyde  (cytosol)
   Genes: NOEMGP_16525
   KEGG R02382; MetaNetX MNXR104996

7. 4-Hydroxyphenylethanol:NAD+ oxidoreductase, EC 1.1.1.1
   NAD + Tyrosol ⇌ H+ + NADH + 4-Hydroxyphenylacetaldehyde  (cytosol)
   Genes: NOEMGP_11310 or NOEMGP_12930
   KEGG R04304; MetaNetX MNXR108795

8. Aminoacetone:oxygen oxidoreductase(deaminating)(flavin-containing), EC 1.4.3.4, 1.4.3.9
   H2O + O2 + Aminoacetone → H2O2 + NH3 + 2-Oxopropanal  (cytosol)
   Genes: NOEMGP_16525
   KEGG R02529; MetaNetX MNXR95149

9. 4-[(1R)-2-Amino-1-hydroxyethyl]-1,2-benzenediol:oxygen oxidoreductase(deaminating)(flavin-containing), EC 1.4.3.4, 1.4.3.9
   H2O + O2 + Arterenol → H2O2 + NH3 + 3,4-Dihydroxymandelaldehyde  (cytosol)
   Genes: NOEMGP_16525
   KEGG R02532; MetaNetX MNXR94988

10. 3,4-Dihydroxyphenylethyleneglycol:NAD+ oxidoreductase, EC 1.1.1.1
   NAD + 3,4-Dihydroxyphenylethyleneglycol ⇌ H+ + NADH + 3,4-Dihydroxymandelaldehyde  (cytosol)
   Genes: NOEMGP_11310 or NOEMGP_12930
   KEGG R04880; MetaNetX MNXR94833

11. Phenylethylalcohol:NAD+ oxidoreductase, EC 1.1.1.1
   NAD + 2-phenylethanol ⇌ H+ + NADH + alpha-Tolualdehyde  (cytosol)
   Genes: NOEMGP_11310 or NOEMGP_12930
   KEGG R02611; MetaNetX MNXR95722

12. Phenethylamine:oxygen oxidoreductase (deaminating), EC 1.4.3.4, 1.4.3.9
   H2O + O2 + Phenethylamine → H2O2 + NH3 + alpha-Tolualdehyde  (cytosol)
   Genes: NOEMGP_16525
   KEGG R02613; MetaNetX MNXR102461

13. 5-Hydroxytryptamine:oxygen oxidoreductase(deaminating)(flavin-containing), EC 1.4.3.4, 1.4.3.9
   H2O + O2 + Serotonin → H2O2 + NH3 + 5-Hydroxyindoleacetaldehyde  (cytosol)
   Genes: NOEMGP_16525
   KEGG R02908; MetaNetX MNXR95082

14. 4-[(1R)-1-Hydroxy-2-(methylamino)ethyl]-1,2-benzenediol:oxygen oxidoreductase(deaminating)(flavin-containing), EC 1.4.3.4, 1.4.3.9
   H2O + O2 + L-Adrenaline → H2O2 + Methanamine + 3,4-Dihydroxymandelaldehyde  (cytosol)
   Genes: NOEMGP_16525
   KEGG R02919; MetaNetX MNXR107825

15. N-Acetylputrescine:oxygen oxidoreductase(deaminating)(flavin-containing), EC 1.4.3.4, 1.4.3.9
   H2O + O2 + N-Acetylputrescine → H2O2 + NH3 + N4-Acetylaminobutanal  (cytosol)
   Genes: NOEMGP_16525
   KEGG R04025; MetaNetX MNXR95900

16. 4-(2-Aminoethyl)-1,2-benzenediol:oxygen oxidoreductase(deaminating)(flavin-containing), EC 1.4.3.4, 1.4.3.9
   H2O + O2 + Dopamine → H2O2 + NH3 + Protocatechuatealdehyde  (cytosol)
   Genes: NOEMGP_16525
   KEGG R04300; MetaNetX MNXR94989

17. N-Methylhistamine:oxygen oxidoreductase (deaminating) (copper-containing), EC 1.4.3.4, 1.4.3.9
   H2O + O2 + 3-Methylhistamine → H2O2 + NH3 + Methylimidazoleacetaldehyde  (cytosol)
   Genes: NOEMGP_16525
   KEGG R04674; MetaNetX MNXR109037

18. rxn03282, EC 1.1.1.1
   NAD + 5beta-Cholestane-3alpha,7alpha,26-triol ⇌ H+ + NADH + 3alpha,7alpha-Dihydroxy-5beta-cholestan-26-al  (cytosol)
   Genes: NOEMGP_11310 or NOEMGP_12930
   KEGG R04805; MetaNetX MNXR109129

19. 3-Methoxytyramine:oxygen oxidoreductase (deaminating) (copper-containing), EC 1.4.3.4, 1.4.3.9
   H2O + O2 + 3-Methoxytyramine → H2O2 + NH3 + 3-Methoxy-4-hydroxyphenylacetaldehyde  (cytosol)
   Genes: NOEMGP_16525
   KEGG R04890; MetaNetX MNXR94931

20. L-Normetanephrine:oxygen oxidoreductase (deaminating) (copper-containing), EC 1.4.3.4, 1.4.3.9
   H2O + O2 + L-Normetanephrine → H2O2 + NH3 + 3-Methoxy-4-hydroxyphenylglycolaldehyde  (cytosol)
   Genes: NOEMGP_16525
   KEGG R04893; MetaNetX MNXR109198

21. L-Metanephrine:oxygen oxidoreductase (deaminating) (flavin-containing), EC 1.4.3.4, 1.4.3.9
   H2O + O2 + L-Metanephrine → H2O2 + Methanamine + 3-Methoxy-4-hydroxyphenylglycolaldehyde  (cytosol)
   Genes: NOEMGP_16525
   KEGG R04894; MetaNetX MNXR109199

22. 3-Hydroxykynurenamine:oxygen oxidoreductase(deaminating)(flavin-containing), EC 1.4.3.4, 1.4.3.9
   O2 + 3-Hydroxykynurenamine → H2O2 + NH3 + Quinoline-4,8-diol  (cytosol)
   Genes: NOEMGP_16525
   KEGG R04907; MetaNetX MNXR94907

23. 5-Hydroxykynurenamine:oxygen oxidoreductase(deaminating)(flavin-containing), EC 1.4.3.4, 1.4.3.9
   O2 + 5-Hydroxykynurenamine → H2O2 + NH3 + Quinoline-4,6-diol  (cytosol)
   Genes: NOEMGP_16525

24. 3-Methylbutanol:NAD(P) oxidoreductase, EC 1.1.1.1
   NAD + Isoamyl alcohol ⇌ H+ + NADH + 3-Methylbutanal  (cytosol)
   Genes: NOEMGP_11310 or NOEMGP_12930
   MetaNetX MNXR95720

25. 1-hydroxymethylnaphthalene:NAD+ oxidoreductase, EC 1.1.1.1
   NAD + 1-Naphthalenemethanol ⇌ H+ + NADH + 1-Naphthaldehyde  (cytosol)
   Genes: NOEMGP_11310 or NOEMGP_12930
   KEGG R06917; MetaNetX MNXR110642

26. (2-naphthyl)methanol:NAD+ oxidoreductase, EC 1.1.1.1
   NAD + (2-Naphthyl)methanol ⇌ H+ + NADH + 2-Naphthaldehyde  (cytosol)
   Genes: NOEMGP_11310 or NOEMGP_12930
   KEGG R06927; MetaNetX MNXR110652

27. Trichloroethanol:NAD+ oxidoreductase, EC 1.1.1.1
   H+ + NADH + Chloral hydrate → H2O + NAD + Trichloroethanol  (cytosol)
   Genes: NOEMGP_11310 or NOEMGP_12930
   KEGG R07105; MetaNetX MNXR110813

28. alcophosphamide:NAD+ oxidoreductase, EC 1.1.1.1
   H+ + NADH + Aldophosphamide ⇌ NAD + Alcophosphamide  (cytosol)
   Genes: NOEMGP_11310 or NOEMGP_12930
   KEGG R08281; MetaNetX MNXR111836

29. 2-phenyl-1,3-propanediol monocarbamate:NAD+ oxidoreductase, EC 1.1.1.1
   NAD + 2-Phenyl-1,3-propanediol monocarbamate ⇌ H+ + NADH + 3-Carbamoyl-2-phenylpropionaldehyde  (cytosol)
   Genes: NOEMGP_11310 or NOEMGP_12930
   KEGG R08306; MetaNetX MNXR111858

30. 4-hydroxy-5-phenyltetrahydro-1,3-oxazin-2-one:NAD+ oxidoreductase, EC 1.1.1.1
   NAD + 4-Hydroxy-5-phenyltetrahydro-1,3-oxazin-2-one ⇌ H+ + NADH + 5-Phenyl-1,3-oxazinane-2,4-dione  (cytosol)
   Genes: NOEMGP_11310 or NOEMGP_12930
   KEGG R08310; MetaNetX MNXR111862

31. didemethylcitalopram:oxygen oxidoreductase(deaminating)(flavin-containing), EC 1.4.3.4, 1.4.3.9
   H2O + O2 + Didemethylcitalopram → H2O2 + NH3 + Citalopram aldehyde  (cytosol)
   Genes: NOEMGP_16525
   KEGG R08348; MetaNetX MNXR97217

32. Citalopram:oxygen oxidoreductase(deaminating)(flavin-containing), EC 1.4.3.4, 1.4.3.9
   H2O + O2 + Citalopram → H2O2 + Citalopram aldehyde + (CH3)2NH  (cytosol)
   Genes: NOEMGP_16525
   KEGG R08346; MetaNetX MNXR111897

33. Demethylcitalopram:oxygen oxidoreductase(deaminating)(flavin-containing), EC 1.4.3.4, 1.4.3.9
   H2O + O2 + Demethylcitalopram → H2O2 + Methanamine + Citalopram aldehyde  (cytosol)
   Genes: NOEMGP_16525
   KEGG R08347; MetaNetX MNXR111898

34. trans-3-Chloro-2-propene-1-ol:NAD+ oxidoreductase, EC 1.1.1.1
   NAD + trans-3-Chloro-2-propene-1-ol ⇌ H+ + NADH + 3-Chloroallyl aldehyde  (cytosol)
   Genes: NOEMGP_11310 or NOEMGP_12930
   KEGG R05233; MetaNetX MNXR109409

35. cis-3-Chloro-2-propene-1-ol:NAD+ oxidoreductase, EC 1.1.1.1
   NAD + cis-3-Chloro-2-propene-1-ol ⇌ H+ + NADH + cis-3-Chloroallyl aldehyde  (cytosol)
   Genes: NOEMGP_11310 or NOEMGP_12930
   KEGG R05234; MetaNetX MNXR109410

Subsystem: phenylethanol biosynthesis